Transport reactions in Homo sapiens (part 19 of 21)
Subsystem of blankName (saracardoso/Metabolic_Models), a genome-scale metabolic model of Homo sapiens. It holds 4034 reactions and 586 genes.

- cytidine [cytosol] <=> cytidine [extracellular]. MAR05003, encoded by SLC29A1 or SLC29A2. PMID 12838422, 12006583, 14747464, 16595656, 17187757, 17279066, 7479738.
- cytidine [extracellular] + Na+ [extracellular] => cytidine [cytosol] + Na+ [cytosol]. MAR05038, encoded by SLC28A1. PMID 12856181, 10772724. Closed in the default model.
- cytidine [cytosol] <=> cytidine [mitochondria]. MAR07723, encoded by SLC29A1.
- cytidine [cytosol] => cytidine [nucleus]. MAR08447, no gene assigned. Closed in the default model.
- cytidine [cytosol] <=> cytidine [lysosome]. MAR07722, encoded by SLC29A3.
- cytidine [extracellular] + 2 Na+ [extracellular] => cytidine [cytosol] + 2 Na+ [cytosol]. MAR06361, encoded by SLC28A3. PMID 12856181. Closed in the default model.
- cytidine [extracellular] + H+ [extracellular] => cytidine [cytosol] + H+ [cytosol]. Cytidine Transport in via Proton Symport, Reversible, encoded by SLC28A3. Closed in the default model.
- deoxyuridine [cytosol] => deoxyuridine [extracellular]. MAR05008, encoded by SLC29A1 or SLC29A2. PMID 12838422, 12006583, 14747464, 16595656, 17187757, 17279066, 7479738. Closed in the default model.
- deoxyuridine [extracellular] + Na+ [extracellular] => deoxyuridine [cytosol] + Na+ [cytosol]. MAR06352, encoded by SLC28A2 or SLC28A1 or SLC28A3. PMID 12856181, 10772724.
- deoxyuridine [cytosol] => deoxyuridine [nucleus]. MAR08868, no gene assigned. Closed in the default model.
- deoxyuridine [extracellular] + 2 Na+ [extracellular] => deoxyuridine [cytosol] + 2 Na+ [cytosol]. MAR06362, encoded by SLC28A3. PMID 12856181. Closed in the default model.
- spermine [cytosol] <=> spermine [extracellular]. MAR05013, encoded by SLC22A1. PMID 1526979.
- H+ [cytosol] + spermine [extracellular] => H+ [extracellular] + spermine [cytosol]. Spermine Transport via Proton Antiport, no gene assigned. PMID 21749716. Closed in the default model.
- ascorbate [extracellular] + Na+ [extracellular] => ascorbate [cytosol] + Na+ [cytosol]. MAR05021, encoded by SLC23A2 or SLC23A1. PMID 14977409. Closed in the default model.
- ascorbate [cytosol] <=> ascorbate [extracellular]. MAR08618, no gene assigned.
- ascorbate [extracellular] + 2 Na+ [extracellular] => ascorbate [cytosol] + 2 Na+ [cytosol]. MAR06275, encoded by SLC23A2 or SLC23A1. PMID 12845532. Closed in the default model.
- ascorbate [extracellular] + ATP [cytosol] + H2O [cytosol] + 2 Na+ [extracellular] => ADP [cytosol] + ascorbate [cytosol] + H+ [cytosol] + 2 Na+ [cytosol] + Pi [cytosol]. Transport of L-Ascorbate by Svct1 Or Svct2 Transporter, encoded by SLC23A2 or SLC23A1. PMID 18094143, 11396616, 17222174. Closed in the default model.
- uridine [cytosol] => uridine [extracellular]. MAR05035, encoded by SLC29A1 or SLC29A2. PMID 12838422, 12006583, 14747464, 16595656, 17187757, 17279066, 7479738. Closed in the default model.
- Na+ [extracellular] + uridine [extracellular] => Na+ [cytosol] + uridine [cytosol]. MAR06351, encoded by SLC28A2 or SLC28A1. PMID 12856181, 10772724.
- uridine [cytosol] <=> uridine [mitochondria]. MAR07719, encoded by SLC29A1.
- uridine [cytosol] => uridine [nucleus]. MAR08862, no gene assigned. Closed in the default model.
- uridine [cytosol] <=> uridine [lysosome]. MAR07718, encoded by SLC29A3.
- 2 Na+ [extracellular] + uridine [extracellular] => 2 Na+ [cytosol] + uridine [cytosol]. MAR06358, encoded by SLC28A3. PMID 12856181. Closed in the default model.
- H+ [extracellular] + uridine [extracellular] => H+ [cytosol] + uridine [cytosol]. Uridine Transport in via Proton Symport Reversible, encoded by SLC28A3. Closed in the default model.
- deoxyadenosine [extracellular] + Na+ [extracellular] => deoxyadenosine [cytosol] + Na+ [cytosol]. MAR05039, encoded by SLC28A1. PMID 12856181, 10772724. Closed in the default model.
- deoxyadenosine [cytosol] <=> deoxyadenosine [extracellular]. MAR06367, encoded by SLC29A1 or SLC29A2. PMID 12838422, 12006583, 14747464, 16595656, 17187757, 17279066, 7479738.
- deoxyadenosine [extracellular] + 2 Na+ [extracellular] => deoxyadenosine [cytosol] + 2 Na+ [cytosol]. MAR06363, encoded by SLC28A3. PMID 12856181. Closed in the default model.
- deoxycytidine [extracellular] + Na+ [extracellular] => deoxycytidine [cytosol] + Na+ [cytosol]. MAR05040, encoded by SLC28A1. PMID 12856181, 10772724. Closed in the default model.
- deoxycytidine [cytosol] <=> deoxycytidine [extracellular]. MAR06368, encoded by SLC29A1 or SLC29A2. PMID 12838422, 12006583, 14747464, 16595656, 17187757, 17279066, 7479738.
- deoxycytidine [extracellular] + 2 Na+ [extracellular] => deoxycytidine [cytosol] + 2 Na+ [cytosol]. MAR06364, encoded by SLC28A3. PMID 12856181. Closed in the default model.
- deoxycytidine [cytosol] <=> deoxycytidine [mitochondria]. MAR08475, encoded by SLC29A1 or SLC29A2. PMID 12838422, 12006583, 14747464, 16595656, 17187757, 17279066, 7479738.
- deoxycytidine [cytosol] <=> deoxycytidine [nucleus]. MAR08476, encoded by SLC29A1 or SLC29A2. PMID 12838422, 12006583, 14747464, 16595656, 17187757, 17279066, 7479738.
- deoxyguanosine [extracellular] + Na+ [extracellular] => deoxyguanosine [cytosol] + Na+ [cytosol]. MAR05041, encoded by SLC28A2. PMID 12856181, 10772724.
- deoxyguanosine [cytosol] <=> deoxyguanosine [extracellular]. MAR06366, encoded by SLC29A1 or SLC29A2. PMID 12838422, 12006583, 14747464, 16595656, 17187757, 17279066, 7479738.
- deoxyguanosine [extracellular] + 2 Na+ [extracellular] => deoxyguanosine [cytosol] + 2 Na+ [cytosol]. MAR06359, encoded by SLC28A3. PMID 12856181. Closed in the default model.
- deoxyguanosine [cytosol] => deoxyguanosine [mitochondria]. MAR04997, encoded by SLC29A1 or SLC29A2. PMID 12006583, 16595656, 17187757, 3566277.
- ATP [cytosol] + H2O [cytosol] + S-glutathionyl-2-4-dinitrobenzene [cytosol] => ADP [cytosol] + H+ [cytosol] + Pi [cytosol] + S-glutathionyl-2-4-dinitrobenzene [extracellular]. MAR05444, encoded by ABCC5.
- ATP [cytosol] + H2O [cytosol] + S-glutathionyl-ethacrynic acid [cytosol] => ADP [cytosol] + H+ [cytosol] + Pi [cytosol] + S-glutathionyl-ethacrynic acid [extracellular]. MAR05445, encoded by ABCC5.
- Fe2+ [extracellular] + H+ [extracellular] => Fe2+ [cytosol] + H+ [cytosol]. MAR05987, encoded by SLC11A1 or SLC11A2 or SLC40A1. PMID 14530970.
- Fe2+ [cytosol] => Fe2+ [extracellular]. MAR09197, encoded by SLC40A1. Closed in the default model.
- Fe2+ [cytosol] => Fe2+ [mitochondria]. MAR05420, encoded by SLC25A37 or SLC25A28.
- Fe2+ [cytosol] + H+ [inner mitochondria] => Fe2+ [mitochondria] + H+ [mitochondria]. Transport of Iron (Fe2+), Mitochondrial, no gene assigned. PMID 10383398, 12755454. Closed in the default model.
- H+ [extracellular] + zinc [extracellular] => H+ [cytosol] + zinc [cytosol]. MAR05989, encoded by SLC7A6 or SLC39A14 or SLC11A2 or SLC39A8 or SLC39A5 or SLC39A6 or SLC39A3 or SLC39A1 or SLC39A4 or SLC39A2 or SLC39A10. PMID 14530970.
- zinc [cytosol] => zinc [extracellular]. MAR06370, encoded by SLC30A1. PMID 12748859.
- H+ [extracellular] + thiamin [extracellular] => H+ [cytosol] + thiamin [cytosol]. MAR06059, encoded by SLC19A2 or SLC19A3. PMID 14770311.
- ATP [cytosol] + H2O [cytosol] + thiamin [cytosol] => ADP [cytosol] + H+ [cytosol] + Pi [cytosol] + thiamin [extracellular]. Transport of Thiamine, no gene assigned. PMID 10964259, 8254515. Closed in the default model.
- thiamin [extracellular] => thiamin [cytosol]. Thiamine Transprot (Passive - Red Blood Cell), no gene assigned. PMID 21749716. Closed in the default model.
- H+ [cytosol] + thiamin [extracellular] <=> H+ [extracellular] + thiamin [cytosol]. Thiamine Transport in via Proton Antiport, encoded by SLC19A2 or SLC19A3.
- HCO3- [cytosol] + prostaglandin D2 [extracellular] + S-glutathionyl-2-4-dinitrobenzene [cytosol] => HCO3- [extracellular] + prostaglandin D2 [cytosol] + S-glutathionyl-2-4-dinitrobenzene [extracellular]. MAR06185, encoded by SLCO1B1. PMID 14579113, 11076396. Closed in the default model.
- HCO3- [cytosol] + prostaglandin D2 [extracellular] + S-glutathionyl-ethacrynic acid [cytosol] => HCO3- [extracellular] + prostaglandin D2 [cytosol] + S-glutathionyl-ethacrynic acid [extracellular]. MAR06186, encoded by SLCO1B1. PMID 14579113, 11076396. Closed in the default model.
- HCO3- [cytosol] + prostaglandin F2alpha [extracellular] + S-glutathionyl-2-4-dinitrobenzene [cytosol] => HCO3- [extracellular] + prostaglandin F2alpha [cytosol] + S-glutathionyl-2-4-dinitrobenzene [extracellular]. MAR06200, encoded by SLCO1B1. PMID 14579113, 11076396. Closed in the default model.
- HCO3- [cytosol] + prostaglandin F2alpha [extracellular] + S-glutathionyl-ethacrynic acid [cytosol] => HCO3- [extracellular] + prostaglandin F2alpha [cytosol] + S-glutathionyl-ethacrynic acid [extracellular]. MAR06201, encoded by SLCO1B1. PMID 14579113, 11076396. Closed in the default model.
- deoxyinosine [extracellular] + Na+ [extracellular] => deoxyinosine [cytosol] + Na+ [cytosol]. MAR06354, encoded by SLC28A2 or SLC28A3. PMID 12856181, 10772724.
- deoxyinosine [cytosol] => deoxyinosine [extracellular]. MAR06369, encoded by SLC29A1 or SLC29A2. PMID 12838422, 12006583, 14747464, 16595656, 17187757, 17279066, 7479738. Closed in the default model.
- deoxyinosine [extracellular] + 2 Na+ [extracellular] => deoxyinosine [cytosol] + 2 Na+ [cytosol]. MAR06365, encoded by SLC28A3. PMID 12856181. Closed in the default model.
- nitrite [cytosol] => nitrite [extracellular]. MAR06991, no gene assigned. Closed in the default model.
- H+ [extracellular] + nitrite [extracellular] <=> H+ [cytosol] + nitrite [cytosol]. Nitrite Dioxide Transport, Assumed Diffusion, no gene assigned.
- ATP [cytosol] + 2 Ca2+ [cytosol] + H2O [cytosol] => ADP [cytosol] + 2 Ca2+ [extracellular] + H+ [cytosol] + Pi [cytosol]. MAR07629 (EC 3.6.3.8), encoded by ATP2C1 or ATP2B4 or ATP2C2 or ATP2B3 or ATP2B1 or ATP2A3 or ATP2B2 or ATP2A2 or ATP2A1. Closed in the default model.
- Ca2+ [extracellular] + 4 Na+ [cytosol] + NH4+ [extracellular] <=> Ca2+ [cytosol] + 4 Na+ [extracellular] + NH4+ [cytosol]. Na+/Ca2+-NH4+ Antiport, encoded by SLC24A1 or SLC24A2. PMID 10484410, 10662833, 11294880, 12379639, 14770312, 9478004.
- Ca2+ [cytosol] + 3 Na+ [extracellular] => Ca2+ [extracellular] + 3 Na+ [cytosol]. MAR07630, encoded by SLC8A3 or SLC8A2 or SLC8A1. Closed in the default model.
- Ca2+ [extracellular] => Ca2+ [cytosol]. Calcium (Ca+2) Transport via Diffusion (Extracellular to Cytosol), no gene assigned. PMID 21749716. Closed in the default model.
- Ca2+ [cytosol] + K+ [cytosol] + 4 Na+ [extracellular] => Ca2+ [extracellular] + K+ [extracellular] + 4 Na+ [cytosol]. MAR07631, encoded by SLC24A1 or SLC24A4 or SLC24A2 or SLC24A3 or SLC24A5. Closed in the default model.
- Ca2+ [cytosol] + 4 Na+ [extracellular] + NH3 [cytosol] => Ca2+ [extracellular] + 4 Na+ [cytosol] + NH3 [extracellular]. MAR07632, encoded by SLC24A1 or SLC24A2. Closed in the default model.
- ATP [cytosol] + Ca2+ [cytosol] + H2O [cytosol] => ADP [cytosol] + Ca2+ [extracellular] + H+ [extracellular] + Pi [cytosol]. Ca ATPase (EC 3.6.3.6), encoded by ATP2B4 or ATP2B3 or ATP2B1 or ATP2B2. PMID 7876199, 8396145.
- Ca2+ [cytosol] + H+ [extracellular] + homocarnosine [cytosol] => Ca2+ [extracellular] + H+ [cytosol] + homocarnosine [extracellular]. Transport of Homocarnosine, no gene assigned. PMID 24514908. Closed in the default model.
- D-aspartate [extracellular] + H+ [extracellular] + K+ [cytosol] + 3 Na+ [extracellular] => D-aspartate [cytosol] + H+ [cytosol] + K+ [extracellular] + 3 Na+ [cytosol]. MAR07639, encoded by SLC1A3 or SLC1A6 or SLC1A1 or SLC1A2 or SLC1A7. Closed in the default model.
- D-aspartate [cytosol] <=> D-aspartate [peroxisome]. MAR07640, no gene assigned.
- D-aspartate [cytosol] <=> D-aspartate [extracellular]. D-Aspartate Transport, Extracellular, no gene assigned.
- ATP [cytosol] + estradiol-17beta 3-glucuronide [cytosol] + H2O [cytosol] => ADP [cytosol] + estradiol-17beta 3-glucuronide [extracellular] + H+ [cytosol] + Pi [cytosol]. MAR07650, encoded by ABCC4.
- estradiol-17beta 3-glucuronide [extracellular] + HCO3- [cytosol] => estradiol-17beta 3-glucuronide [cytosol] + HCO3- [extracellular]. MAR07651, encoded by SLCO1A2 or SLCO4A1 or SLCO1B3 or SLCO1B1 or SLCO1C1.
- estradiol-17beta 3-glucuronide [cytosol] <=> estradiol-17beta 3-glucuronide [endoplasmic reticulum]. MAR07649, encoded by SLCO1A2 or SLCO4A1 or SLCO1B3 or SLCO1B1 or SLCO1C1.
- ATP [cytosol] + estradiol-17beta 3-glucuronide [extracellular] + H2O [cytosol] => ADP [cytosol] + estradiol-17beta 3-glucuronide [cytosol] + H+ [cytosol] + Pi [cytosol]. 17Beta-Estradiol 3-Glucosiduronic Acid Transport by ABCa8, encoded by ABCA8. Closed in the default model.
- biotin [extracellular] + H+ [extracellular] => biotin [cytosol] + H+ [cytosol]. MAR07666, encoded by SLC16A1.
- biotin [cytosol] <=> biotin [nucleus]. MAR07665, no gene assigned.
- biotin [cytosol] => biotin [extracellular]. Release of Biotin Across the Basolatral Membrane, no gene assigned. PMID 1953660, 21749321.
- ATP [cytosol] + biotin [extracellular] + H2O [cytosol] + 2 Na+ [extracellular] => ADP [cytosol] + biotin [cytosol] + H+ [cytosol] + 2 Na+ [cytosol] + Pi [cytosol]. MAR07667, encoded by SLC5A6.
- biotin [extracellular] + 2 Na+ [extracellular] => biotin [cytosol] + 2 Na+ [cytosol]. MAR09609, encoded by SLC5A6.
- ATP [cytosol] + biotin [extracellular] + H2O [cytosol] + Na+ [extracellular] => ADP [cytosol] + biotin [cytosol] + H+ [cytosol] + Na+ [cytosol] + Pi [cytosol]. Biotin Transport via Sodium Symport, encoded by SLC5A6. PMID 10329687, 10334869, 12646417, 15561972, 9516450.
- biotin [extracellular] + H+ [cytosol] => biotin [cytosol] + H+ [extracellular]. Biotin Uptake (Antiport), encoded by SLC19A3. PMID 14770311, 15623830. Closed in the default model.
- vitamin D3 [cytosol] => vitamin D3 [extracellular]. MAR08015, no gene assigned.
- 2 HCO3- [cytosol] + Na+ [cytosol] => 2 HCO3- [extracellular] + Na+ [extracellular]. MAR08076, encoded by SLC4A7 or SLC4A4 or SLC4A9 or SLC4A5. Closed in the default model.
- 3 HCO3- [cytosol] + Na+ [cytosol] => 3 HCO3- [extracellular] + Na+ [extracellular]. MAR08077, encoded by SLC4A7 or SLC4A4 or SLC4A9 or SLC4A5. Closed in the default model.
- acetone [extracellular] + H+ [extracellular] => acetone [cytosol] + H+ [cytosol]. MAR08364, encoded by SLC16A7 or SLC16A3 or SLC16A1.
- acetone [cytosol] + H+ [inner mitochondria] => acetone [mitochondria] + H+ [mitochondria]. MAR08365, encoded by SLC16A1.
- acetone [mitochondria] => acetone [extracellular]. Free Diffusion, no gene assigned. PMID 4358819.
- bilirubin [extracellular] + HCO3- [cytosol] => bilirubin [cytosol] + HCO3- [extracellular]. MAR08635, encoded by SLCO1B1. Closed in the default model.
- 2 ATP [cytosol] + 2 H2O [cytosol] + 3 L-metanephrine [cytosol] => 2 ADP [cytosol] + 2 H+ [cytosol] + 3 L-metanephrine [extracellular] + 2 Pi [cytosol]. MAR08922, no gene assigned.
- L-metanephrine [extracellular] => L-metanephrine [cytosol]. Transport of Metanephrine, no gene assigned. PMID 24870542. Closed in the default model.
- ATP [cytosol] + H2O [cytosol] + L-metanephrine [cytosol] => ADP [cytosol] + H+ [cytosol] + L-metanephrine [extracellular] + Pi [cytosol]. Metanephrine Secretion via Secretory Vesicle (ATP Driven) (EC 1.1.1.37), no gene assigned. Closed in the default model.
- ATP [cytosol] + H2O [cytosol] + phylloquinone [extracellular] => ADP [cytosol] + H+ [cytosol] + phylloquinone [cytosol] + Pi [cytosol]. MAR08923, no gene assigned. Closed in the default model.
- phylloquinone [cytosol] => phylloquinone [extracellular]. Transport of Vitamin K into Lymph, no gene assigned. PMID 18841274. Closed in the default model.
- D-proline [extracellular] + H+ [extracellular] => D-proline [cytosol] + H+ [cytosol]. MAR08929, encoded by SLC36A1. Closed in the default model.
- D-proline [cytosol] => D-proline [extracellular]. D-Proline Transport, Extracellular, no gene assigned. Closed in the default model.
- HCO3- [cytosol] + prostaglandin D2 [extracellular] => HCO3- [extracellular] + prostaglandin D2 [cytosol]. MAR08932, encoded by SLCO2A1.
- etiocholanolone [cytosol] <=> etiocholanolone [extracellular]. MAR09178, no gene assigned.
- D-ornithine [cytosol] => D-ornithine [extracellular]. MAR09180, no gene assigned. Closed in the default model.
- D-ornithine [cytosol] + H+ [extracellular] <=> D-ornithine [extracellular] + H+ [cytosol]. Transport of Ornithine, Extracellular Space, no gene assigned. PMID 12807890.
- creatinine [cytosol] <=> creatinine [extracellular]. MAR09195, encoded by SLC22A2.
- creatinine [extracellular] + H+ [extracellular] => creatinine [cytosol] + H+ [cytosol]. MAR09619, encoded by SLC47A1 or SLC47A2. Closed in the default model.
- coproporphyrin I [cytosol] <=> coproporphyrin I [extracellular]. MAR09649, no gene assigned.
- coproporphyrin I [extracellular] + HCO3- [cytosol] => coproporphyrin I [cytosol] + HCO3- [extracellular]. Transport by OATP1B Carriers into Extracellular Space, encoded by SLCO1B3 or SLCO1B1. PMID 26383540. Closed in the default model.
- ATP [cytosol] + coproporphyrin I [cytosol] + H2O [cytosol] => ADP [cytosol] + coproporphyrin I [extracellular] + H+ [cytosol] + Pi [cytosol]. Transport by Atb Binding Cassette Transporter ABCc2 into Extracellular Space (EC 3.6.3.44), encoded by ABCC2. PMID 19656454. Closed in the default model.
- coproporphyrin III [cytosol] <=> coproporphyrin III [extracellular]. MAR09650, no gene assigned.
- coproporphyrin III [extracellular] + HCO3- [cytosol] => coproporphyrin III [cytosol] + HCO3- [extracellular]. Transport by OATP1B Carriers into Extracellular Space (EC 3.6.3.44), encoded by SLCO1B3 or SLCO1B1 or SLCO2B1. PMID 26383540. Closed in the default model.
- ATP [cytosol] + coproporphyrin III [cytosol] + H2O [cytosol] => ADP [cytosol] + coproporphyrin III [extracellular] + H+ [cytosol] + Pi [cytosol]. Transport by Atb Binding Cassette Transporter ABCc2 into Extracellular Space, encoded by ABCC2 or ABCB6. PMID 19656454, 25573285. Closed in the default model.
- vitamin D3 [cytosol] + H+ [inner mitochondria] => H+ [mitochondria] + vitamin D3 [mitochondria]. MAR02116, encoded by FOSL1.
- vitamin D3 [mitochondria] => vitamin D3 [cytosol]. Vitamin D3 Transport from Mitochondria, no gene assigned.
- vitamin D3 [cytosol] => vitamin D3 [mitochondria]. Vitamin D3 Transport in Mitochondria, no gene assigned. Closed in the default model.
- calcitriol [cytosol] <=> calcitriol [mitochondria]. MAR02127, no gene assigned.
- calcitriol + H+ + NADPH + O2 => calcitetrol + H2O + NADP+ in the mitochondria. MAR02141 (EC 1.14.13.126), encoded by CYP24A1.
- 5-aminolevulinate [cytosol] <=> 5-aminolevulinate [mitochondria]. MAR04743, no gene assigned.
- ATP [mitochondria] + dADP [cytosol] => ATP [cytosol] + dADP [mitochondria]. MAR06332, encoded by SLC25A19. PMID 14598172.
- dADP [mitochondria] + dCDP [cytosol] <=> dADP [cytosol] + dCDP [mitochondria]. MAR07804, encoded by SLC25A19.
- ADP [mitochondria] + dADP [cytosol] => ADP [cytosol] + dADP [mitochondria]. MAR06335, encoded by SLC25A19. PMID 14598172.
- dADP [mitochondria] + dGDP [cytosol] <=> dADP [cytosol] + dGDP [mitochondria]. MAR07806, encoded by SLC25A19.
- dADP [cytosol] + dUDP [mitochondria] <=> dADP [mitochondria] + dUDP [cytosol]. MAR07812, encoded by SLC25A19.
- dADP [cytosol] + dTDP [mitochondria] <=> dADP [mitochondria] + dTDP [cytosol]. MAR07820, encoded by SLC25A19.
- dADP [mitochondria] + dUTP [cytosol] => dADP [cytosol] + dUTP [mitochondria]. MAR07831, encoded by SLC25A19.
- dADP [mitochondria] + dTTP [cytosol] => dADP [cytosol] + dTTP [mitochondria]. MAR07838, encoded by SLC25A19.
- dADP [mitochondria] + dCTP [cytosol] => dADP [cytosol] + dCTP [mitochondria]. MAR07844, encoded by SLC25A19.
- dADP [mitochondria] + dGTP [cytosol] => dADP [cytosol] + dGTP [mitochondria]. MAR07847, encoded by SLC25A19.
- dADP [mitochondria] + dATP [cytosol] => dADP [cytosol] + dATP [mitochondria]. MAR07854, encoded by SLC25A19.
- dTDP [cytosol] + dUDP [mitochondria] <=> dTDP [mitochondria] + dUDP [cytosol]. MAR07808, encoded by SLC25A19.
- dGDP [cytosol] + dTDP [mitochondria] <=> dGDP [mitochondria] + dTDP [cytosol]. MAR07818, encoded by SLC25A19.
- dGDP [cytosol] + dUDP [mitochondria] <=> dGDP [mitochondria] + dUDP [cytosol]. MAR07810, encoded by SLC25A19.
- dCDP [mitochondria] + dGDP [cytosol] <=> dCDP [cytosol] + dGDP [mitochondria]. MAR07824, encoded by SLC25A19.
- dCDP [cytosol] + dUDP [mitochondria] <=> dCDP [mitochondria] + dUDP [cytosol]. MAR07814, encoded by SLC25A19.
- dCDP [cytosol] + dTDP [mitochondria] <=> dCDP [mitochondria] + dTDP [cytosol]. MAR07822, encoded by SLC25A19.
- dATP [cytosol] + dCDP [mitochondria] => dATP [mitochondria] + dCDP [cytosol]. MAR07830, encoded by SLC25A19.
- ADP [mitochondria] + dCDP [cytosol] => ADP [cytosol] + dCDP [mitochondria]. MAR07825, encoded by SLC25A19.
- dCDP [mitochondria] + dUTP [cytosol] => dCDP [cytosol] + dUTP [mitochondria]. MAR07832, encoded by SLC25A19.
- ATP [mitochondria] + dCDP [cytosol] => ATP [cytosol] + dCDP [mitochondria]. MAR07826, encoded by SLC25A19.
- dCDP [mitochondria] + dTTP [cytosol] => dCDP [cytosol] + dTTP [mitochondria]. MAR07840, encoded by SLC25A19.
- dCDP [mitochondria] + dCTP [cytosol] => dCDP [cytosol] + dCTP [mitochondria]. MAR07841, encoded by SLC25A19.
- dCDP [mitochondria] + dGTP [cytosol] => dCDP [cytosol] + dGTP [mitochondria]. MAR07852, encoded by SLC25A19.
- ATP [mitochondria] + dTDP [cytosol] => ATP [cytosol] + dTDP [mitochondria]. MAR07815, encoded by SLC25A19.
- dTDP [mitochondria] + dUTP [cytosol] => dTDP [cytosol] + dUTP [mitochondria]. MAR07827, encoded by SLC25A19.
- ADP [mitochondria] + dTDP [cytosol] => ADP [cytosol] + dTDP [mitochondria]. MAR07816, encoded by SLC25A19.
- dTDP [mitochondria] + dTTP [cytosol] => dTDP [cytosol] + dTTP [mitochondria]. MAR07836, encoded by SLC25A19.
- dTDP [cytosol] => dTDP [nucleus]. MAR07856, no gene assigned. Closed in the default model.
- dATP [cytosol] + dTDP [mitochondria] => dATP [mitochondria] + dTDP [cytosol]. MAR07848, encoded by SLC25A19.
- dGTP [cytosol] + dTDP [mitochondria] => dGTP [mitochondria] + dTDP [cytosol]. MAR07850, encoded by SLC25A19.
- ATP [mitochondria] + dUDP [cytosol] => ATP [cytosol] + dUDP [mitochondria]. MAR06334, encoded by SLC25A19. PMID 14598172.
- dUDP [mitochondria] + dUTP [cytosol] => dUDP [cytosol] + dUTP [mitochondria]. MAR07828, encoded by SLC25A19.
- ADP [mitochondria] + dUDP [cytosol] => ADP [cytosol] + dUDP [mitochondria]. MAR06337, encoded by SLC25A19. PMID 14598172.
- dTTP [cytosol] + dUDP [mitochondria] => dTTP [mitochondria] + dUDP [cytosol]. MAR07835, encoded by SLC25A19.
- dUDP [cytosol] <=> dUDP [nucleus]. MAR07858, no gene assigned.
- dATP [cytosol] + dUDP [mitochondria] => dATP [mitochondria] + dUDP [cytosol]. MAR07839, encoded by SLC25A19.
- dCTP [cytosol] + dUDP [mitochondria] => dCTP [mitochondria] + dUDP [cytosol]. MAR07842, encoded by SLC25A19.
- dGTP [cytosol] + dUDP [mitochondria] => dGTP [mitochondria] + dUDP [cytosol]. MAR07849, encoded by SLC25A19.
- dGDP [mitochondria] + dUTP [cytosol] => dGDP [cytosol] + dUTP [mitochondria]. MAR07829, encoded by SLC25A19.
- ATP [mitochondria] + dGDP [cytosol] => ATP [cytosol] + dGDP [mitochondria]. MAR06333, encoded by SLC25A19. PMID 14598172.
- dGDP [mitochondria] + dTTP [cytosol] => dGDP [cytosol] + dTTP [mitochondria]. MAR07837, encoded by SLC25A19.
- ADP [mitochondria] + dGDP [cytosol] => ADP [cytosol] + dGDP [mitochondria]. MAR06336, encoded by SLC25A19. PMID 14598172.
- dCTP [cytosol] + dGDP [mitochondria] => dCTP [mitochondria] + dGDP [cytosol]. MAR07843, encoded by SLC25A19.
- dGDP [mitochondria] + dGTP [cytosol] => dGDP [cytosol] + dGTP [mitochondria]. MAR07851, encoded by SLC25A19.
- dATP [cytosol] + dGDP [mitochondria] => dATP [mitochondria] + dGDP [cytosol]. MAR07853, encoded by SLC25A19.
- D-ornithine [cytosol] => D-ornithine [peroxisome]. MAR09179, no gene assigned. Closed in the default model.
- D-ornithine [peroxisome] + H+ [cytosol] <=> D-ornithine [cytosol] + H+ [peroxisome]. Transport of Ornithine, Peroxisomal, no gene assigned. PMID 12807890.
- N-acetylneuraminate [cytosol] <=> N-acetylneuraminate [nucleus]. MAR05424, no gene assigned.
- PI pool [cytosol] <=> PI pool [nucleus]. MAR08828, no gene assigned.
- GMP [cytosol] => GMP [nucleus]. MAR08894, no gene assigned. Closed in the default model.
- H+ [cytosol] + N-acetylneuraminate [cytosol] <=> H+ [lysosome] + N-acetylneuraminate [lysosome]. MAR07196, encoded by SLC17A5.
- GMP [cytosol] <=> GMP [lysosome]. MAR07727, no gene assigned.
- GMP [cytosol] <=> GMP [Golgi apparatus]. MAR07331, no gene assigned.
- GDP-L-fucose [cytosol] + GMP [Golgi apparatus] <=> GDP-L-fucose [Golgi apparatus] + GMP [cytosol]. MAR07733, encoded by SLC35C1.
- PS-LD pool [cytosol] => PS-LD pool [endoplasmic reticulum]. MAR00466, no gene assigned. Closed in the default model.
- PI pool [cytosol] => PI pool [endoplasmic reticulum]. MAR00467, no gene assigned. Closed in the default model.
- 7alpha-hydroxycholest-4-en-3-one [cytosol] <=> 7alpha-hydroxycholest-4-en-3-one [endoplasmic reticulum]. MAR01672, no gene assigned. PMID 12543708.
- 7alpha-hydroxycholest-4-en-3-one [endoplasmic reticulum] + ATP [endoplasmic reticulum] + H2O [endoplasmic reticulum] => 7alpha-hydroxycholest-4-en-3-one [cytosol] + ADP [endoplasmic reticulum] + H+ [endoplasmic reticulum] + Pi [endoplasmic reticulum]. Active Transport, no gene assigned. PMID 12543708. Closed in the default model.
- 7alpha-hydroxycholest-4-en-3-one [cytosol] + ATP [cytosol] + H2O [cytosol] => ADP [cytosol] + H+ [cytosol] + Pi [cytosol] + 7alpha-hydroxycholest-4-en-3-one [extracellular]. Transport of 7Alpha-Hydroxycholest-4-En-3-One, Active Transport, encoded by ABCB11 or ABCC3 or ABCC11. PMID 19498215.
- 7alpha-hydroxycholest-4-en-3-one [cytosol] + Na+ [cytosol] <=> Na+ [extracellular] + 7alpha-hydroxycholest-4-en-3-one [extracellular]. Transport of 7Alpha-Hydroxycholest-4-En-3-One, Sodium Symport, encoded by SLC10A1. PMID 19498215.
- apoB100 [cytosol] => apoB100 [endoplasmic reticulum]. MAR05203, no gene assigned. PMID 12006608. Closed in the default model.
- apoE [cytosol] => apoE [endoplasmic reticulum]. MAR05211, no gene assigned. PMID 12006608. Closed in the default model.
- etiocholanolone [cytosol] <=> etiocholanolone [endoplasmic reticulum]. MAR09177, no gene assigned.
- ATP [cytosol] + etiocholanolone [endoplasmic reticulum] + H2O [cytosol] => ADP [cytosol] + etiocholanolone [cytosol] + H+ [cytosol] + Pi [cytosol]. Transport of 3Alpha-Hydroxy-5Beta-Androstan-17-One, Endoplasmatic Reticulum, no gene assigned. PMID 15290871. Closed in the default model.
- ATP [cytosol] + etiocholanolone [cytosol] + H2O [cytosol] => ADP [cytosol] + etiocholanolone [extracellular] + H+ [cytosol] + Pi [cytosol]. Transport of 3Alpha-Hydroxy-5Beta-Androstan-17-One, Extracellular, encoded by ABCB1. PMID 15290871.
- Pristanoyl Coenzyme A [peroxisome] => Pristanoyl Coenzyme A [cytosol]. Transport of Pristanoyl Coenzyme A, Peroxisomal, no gene assigned. Closed in the default model.
- ATP [cytosol] + H2O [cytosol] + Pristanoyl Coenzyme A [cytosol] => ADP [cytosol] + H+ [cytosol] + Pi [cytosol] + Pristanoyl Coenzyme A [peroxisome]. Transport of Pristanoylcoa from Cytosol to Peroxisomes., encoded by ABCD3. PMID 11356164.
- ATP [cytosol] + H2O [cytosol] + PS-LD pool [extracellular] => ADP [cytosol] + H+ [cytosol] + Pi [cytosol] + PS-LD pool [cytosol]. Phosphatidylserine Flippase, encoded by ATP8A1 or ATP10A. PMID 10198212, 10856717, 11353404.
- ATP [cytosol] + H2O [cytosol] + PS-LD pool [cytosol] => ADP [cytosol] + H+ [cytosol] + Pi [cytosol] + PS-LD pool [mitochondria]. Phosphatidylserine Flippase, encoded by ATP8A1 or ATP10A. PMID 10198212, 10856717, 11353404.
- ATP [cytosol] + H2O [cytosol] + PS-LD pool [cytosol] => ADP [cytosol] + H+ [cytosol] + Pi [cytosol] + PS-LD pool [extracellular]. Phosphatidylserine Transport by ABCa1, encoded by ABCA1. Closed in the default model.
- PS-LD pool [extracellular] => PS-LD pool [cytosol]. Transport of Phosphatidylserine (EC 2.7.8.8), no gene assigned. Closed in the default model.
- cholesterol-ester pool [extracellular] <=> cholesterol-ester pool [cytosol]. Cholesterol Ester Transporter, no gene assigned. PMID 12840657.
- cholesterol-ester pool [cytosol] => cholesterol-ester pool [extracellular]. Transport of Cholesterol Ester, no gene assigned. Closed in the default model.
- HCO3- [cytosol] => HCO3- [mitochondria]. Free Diffusion, no gene assigned. PMID 911815. Closed in the default model.
- cobamide-coenzyme [cytosol] => cobamide-coenzyme [extracellular]. Release of B12 by SIMPle Diffusion, no gene assigned. Closed in the default model.
- cobamide-coenzyme [extracellular] => cobamide-coenzyme [cytosol]. Transport of Adenosylcobalamin into the Intestine, encoded by CUBN and CBLIF and AMN. PMID 19832808. Closed in the default model.
- H+ [extracellular] + Glycylproline [extracellular] => H+ [cytosol] + Glycylproline [cytosol]. Transport of Glycylproline by the Apical Pept1 Amino Acid Transporters, encoded by SLC15A1. PMID 7858848, 14965252, 14977407, 10330047.
- Glycylproline [cytosol] => Glycylproline [extracellular]. Transport of Glycylproline, no gene assigned. PMID 24870542. Closed in the default model.
- H+ [extracellular] + Leucylleucine [extracellular] => H+ [cytosol] + Leucylleucine [cytosol]. Transport of Leucylleucine by the Apical Pept1 Amino Acid Transporters, encoded by SLC15A1. PMID 7858848, 14965252, 14977407, 10330047.
- Leucylleucine [cytosol] => Leucylleucine [extracellular]. Transport of Leucylleucine, Reversible, no gene assigned. PMID 24870542. Closed in the default model.
- H+ [extracellular] + L-Prolinylglycine [extracellular] => H+ [cytosol] + L-Prolinylglycine [cytosol]. Transport of Prolylglycine by the Apical Pept1 Amino Acid Transporters, encoded by SLC15A1. PMID 7858848, 14965252, 14977407, 10330047. Closed in the default model.
- L-Prolinylglycine [cytosol] <=> L-Prolinylglycine [extracellular]. Transport of Prolylglycine, no gene assigned. PMID 24870542.
- ATP [cytosol] + H2O [cytosol] + retinal [extracellular] => ADP [cytosol] + H+ [cytosol] + Pi [cytosol] + retinal [cytosol]. Vitamin Transport by ABCa4, encoded by ABCA4. Closed in the default model.
- retinal [cytosol] <=> retinal [extracellular]. Transport of Retinal, no gene assigned. PMID 24870542.
- Na+ [cytosol] + O-propanoylcarnitine [cytosol] => Na+ [extracellular] + O-propanoylcarnitine [extracellular]. Transport of O-Propanoylcarnitine, encoded by SLC22A5.
- O-propanoylcarnitine [extracellular] => O-propanoylcarnitine [cytosol]. Transport of O-Propanoylcarnitine, no gene assigned. Closed in the default model.
- O-propanoylcarnitine [cytosol] => O-propanoylcarnitine [extracellular]. Transport of O-Propanoylcarnitine, Sodium Symport, no gene assigned. Closed in the default model.
- (6Z,9Z)-octadecadienoylcarnitine [cytosol] + Na+ [cytosol] => Na+ [extracellular] + (6Z,9Z)-octadecadienoylcarnitine [extracellular]. Transport of 6Z,9Z-Octadecadienoylcarnitine, encoded by SLC22A5. Closed in the default model.
- (6Z,9Z)-octadecadienoylcarnitine [extracellular] <=> (6Z,9Z)-octadecadienoylcarnitine [cytosol]. Transport of 6Z,9Z-Octadecadienoylcarnitine, no gene assigned.
- Na+ [cytosol] + octadecenoylcarnitine(5) [cytosol] => Na+ [extracellular] + octadecenoylcarnitine(5) [extracellular]. Transport of L-Oleoylcarnitine, encoded by SLC22A5. Closed in the default model.
- octadecenoylcarnitine(5) [extracellular] <=> octadecenoylcarnitine(5) [cytosol]. Transport of L-Oleoylcarnitine, no gene assigned.
- Na+ [cytosol] + stearoylcarnitine [cytosol] => Na+ [extracellular] + stearoylcarnitine [extracellular]. Transport of O-Octadecanoyl-R-Carnitine, encoded by SLC22A5. Closed in the default model.
- stearoylcarnitine [extracellular] <=> stearoylcarnitine [cytosol]. Transport of O-Octadecanoyl-R-Carnitine, no gene assigned.
- Na+ [cytosol] + palmitoleoyl-carnitine [cytosol] => Na+ [extracellular] + palmitoleoyl-carnitine [extracellular]. Transport of Palmitoleoyl-Carnitine, encoded by SLC22A5. Closed in the default model.
- palmitoleoyl-carnitine [extracellular] <=> palmitoleoyl-carnitine [cytosol]. Transport of Palmitoleoyl-Carnitine, no gene assigned.
- (9E)-octadecenoylcarnitine [cytosol] + Na+ [cytosol] => Na+ [extracellular] + (9E)-octadecenoylcarnitine [extracellular]. Transport of Elaidic Carnitine, Sodium Symport (EC 3.1.1.4), no gene assigned. Closed in the default model.
- (9E)-octadecenoylcarnitine [extracellular] => (9E)-octadecenoylcarnitine [cytosol]. Transport of Elaidic Carnitine, no gene assigned. Closed in the default model.
- (9E)-octadecenoylcarnitine [cytosol] => (9E)-octadecenoylcarnitine [extracellular]. Transport of Elaidic Carnitine by Diffusion, no gene assigned. Closed in the default model.
- Na+ [cytosol] + tetradecenoylcarnitine(5) [cytosol] => Na+ [extracellular] + tetradecenoylcarnitine(5) [extracellular]. Transport of Tetradecanoyl Carnitine, Sodium Symport (EC 3.1.1.4), no gene assigned. Closed in the default model.
- tetradecenoylcarnitine(5) [extracellular] <=> tetradecenoylcarnitine(5) [cytosol]. Transport of Tetradecanoyl Carnitine, no gene assigned.
- 12(S)-HPETE [cytosol] + ATP [cytosol] + H2O [cytosol] => 12(S)-HPETE [extracellular] + ADP [cytosol] + H+ [cytosol] + Pi [cytosol]. Transport of 12-Hydroperoxyeicosa-5, 8, 10, 14-Tetraenoate, by FATP (EC 3.1.1.4), no gene assigned. PMID 9831619, 5555776, 23104810. Closed in the default model.
- 12(S)-HPETE [extracellular] => 12(S)-HPETE [cytosol]. Transport of 12-Hydroperoxyeicosa-5, 8, 10, 14-Tetraenoate, by Diffusion, no gene assigned. PMID 17494091, 17164132, 8593700.
- 15(S)-HPETE [cytosol] + ATP [cytosol] + H2O [cytosol] => ADP [cytosol] + H+ [cytosol] + Pi [cytosol] + 15(S)-HPETE [extracellular]. Transport of 15(S)-HPETE, Active Transport (EC 3.1.1.4), no gene assigned. PMID 23104810. Closed in the default model.
- 15(S)-HPETE [extracellular] => 15(S)-HPETE [cytosol]. Transport of 15(S)-HPETE, Diffusion, no gene assigned. PMID 17494091, 17164132, 8593700.
- 5-aminolevulinate [cytosol] + 2 H+ [cytosol] <=> 2 H+ [extracellular] + 5-aminolevulinate [extracellular]. Transport of 5-Amino-4-Oxopentanoate, Proton Symport (EC 3.1.1.4), no gene assigned. PMID 11752223.
- H+ [extracellular] + 5-aminolevulinate [extracellular] => 5-aminolevulinate [cytosol] + H+ [cytosol]. 5-Aminolevulinate Transport in via Proton Symport, no gene assigned. PMID 21749716. Closed in the default model.
- 11,12-EET [cytosol] + ATP [cytosol] + H2O [cytosol] => ADP [cytosol] + H+ [cytosol] + Pi [cytosol] + 11,12-EET [extracellular]. Transport of 11, 12-EET, FATP, no gene assigned. PMID 23104810. Closed in the default model.
- 11,12-EET [extracellular] => 11,12-EET [cytosol]. Transport of 11, 12-EET, Diffusion, no gene assigned. PMID 17494091, 17164132, 8593700.
- 14,15-EET [cytosol] + ATP [cytosol] + H2O [cytosol] => ADP [cytosol] + H+ [cytosol] + Pi [cytosol] + 14,15-EET [extracellular]. Transport of 14, 15-EET, Active Transport, no gene assigned. PMID 9831619, 5555776, 23104810. Closed in the default model.
- 14,15-EET [extracellular] => 14,15-EET [cytosol]. Transport of 14, 15-EET, Diffusion, no gene assigned. PMID 17494091, 17164132, 8593700.
- 12(S)-HHT [cytosol] + ATP [cytosol] + H2O [cytosol] => ADP [cytosol] + H+ [cytosol] + Pi [cytosol] + 12(S)-HHT [extracellular]. Transport of 12S-HHT, FATP, no gene assigned. PMID 24653705, 9831619, 5555776, 23104810.
- 12(S)-HHT [extracellular] => 12(S)-HHT [cytosol]. Transport of 12S-HHT by Diffusion, no gene assigned. PMID 17494091, 17164132, 8593700. Closed in the default model.
- 15(S)-HETrE [cytosol] + ATP [cytosol] + H2O [cytosol] => ADP [cytosol] + H+ [cytosol] + Pi [cytosol] + 15(S)-HETrE [extracellular]. Transport of 15-Hydroxy- (8Z, 11Z, 13E)-Eicosatrienoate, Active Transport, no gene assigned. PMID 24653705, 9831619, 5555776, 23104810. Closed in the default model.
- ATP [cytosol] + H2O [cytosol] + 15(S)-HETrE [extracellular] => 15(S)-HETrE [cytosol] + ADP [cytosol] + H+ [cytosol] + Pi [cytosol]. Transport of 15-Hydroxy- (8Z, 11Z, 13E)-Eicosatrienoate, Active, encoded by SLC27A5 or SLC27A6 or SLC27A1 or SLC27A2 or SLC27A3 or SLC27A4. PMID 16868315, 17901542, 16357361, 17495600.
- 15(S)-HEPE [cytosol] + ATP [cytosol] + H2O [cytosol] => ADP [cytosol] + H+ [cytosol] + Pi [cytosol] + 15(S)-HEPE [extracellular]. Transport of 15(S)-HEPE, Active Transport, no gene assigned. PMID 24653705, 9831619, 5555776, 23104810. Closed in the default model.